One subsystem of 777.26 (emmamglass/PATHGENN), a genome-scale metabolic model of Coxiella burnetii: 35 reactions.
The model file names no subsystems; reactions are grouped by the subsystem or pathway that their identifiers have in BiGG, VMH, KEGG or MetaCyc, so a group may be only a fragment of its pathway.

1. Pantothenate transport via diffusion (extracellular to periplasm)
   PAN [extracellular] → PAN [cytosol]

2. L-isoleucine transport via diffusion (extracellular to periplasm)
   L-Isoleucine [extracellular] → L-Isoleucine [cytosol]

3. phosphate transport via diffusion (extracellular to periplasm)
   Phosphate [extracellular] → Phosphate [cytosol]

4. Hypoxanthine transport via diffusion (extracellular to periplasm)
   HYXN [extracellular] → HYXN [cytosol]

5. magnesium transport in/out via permease (no H+), EC 1.A.35.-.-
   Mg [extracellular] → Mg [cytosol]

6. L-arginine transport via diffusion (extracellular to periplasm)
   L-Arginine [extracellular] → L-Arginine [cytosol]

7. calcium (Ca+2) transport via diffusion (extracellular to periplasm)
   Ca2+ [extracellular] → Ca2+ [cytosol]

8. L-leucine transport via diffusion (extracellular to periplasm)
   L-Leucine [extracellular] → L-Leucine [cytosol]

9. L-tyrosine transport via diffusion (extracellular to periplasm)
   L-Tyrosine [extracellular] → L-Tyrosine [cytosol]

10. Nicotinamide Transport
   Nicotinamide [extracellular] → Nicotinamide [cytosol]

11. cobalt (Co+2) transport via diffusion (extracellular to periplasm)
   Co2+ [extracellular] → Co2+ [cytosol]

12. Riboflavin permease
   Riboflavin [extracellular] → Riboflavin [cytosol]

13. Trans-Rxnbwi-115362.Ce.Maizeexp.Lys_Lys
   L-Lysine [extracellular] → L-Lysine [cytosol]

14. chloride (Cl-1) transport via diffusion (extracellular to periplasm)
   Cl- [extracellular] → Cl- [cytosol]

15. TRANS-RXN0-240.cp
   BIOT [extracellular] → BIOT [cytosol]

16. Potassium uptake, EC 1.A.1.-.-
   K+ [extracellular] → K+ [cytosol]

17. L-Leucine Transport In Via Sodium Symport
   L-Leucine [extracellular] + Na+ [extracellular] → Na+ [cytosol] + L-Leucine [cytosol]

18. Vitamin B6 Transport (Plasma Membrane)
   Pyridoxol [extracellular] → Pyridoxol [cytosol]

19. L-cysteine transport via diffusion (extracellular to periplasm)
   L-Cysteine [extracellular] → L-Cysteine [cytosol]

20. manganese transport in via permease (no H+)
   Mn2+ [extracellular] → Mn2+ [cytosol]

21. L-methionine transport via diffusion (extracellular to periplasm)
   L-Methionine [extracellular] → L-Methionine [cytosol]

22. L-histidine transport via diffusion (extracellular to periplasm)
   L-Histidine [extracellular] → L-Histidine [cytosol]

23. L-proline transport via diffusion (extracellular to periplasm)
   L-Proline [extracellular] → L-Proline [cytosol]

24. Trans-Rxnbwi-115362.Ce.Maizeexp.Val_Val
   L-Valine [extracellular] → L-Valine [cytosol]

25. tryptophan uptake
   L-Tryptophan [extracellular] → L-Tryptophan [cytosol]

26. Folate Transport (Plasma Membrane)
   Folate [extracellular] → Folate [cytosol]

27. L-glutamine transport via diffusion (extracellular to periplasm)
   L-Glutamine [extracellular] → L-Glutamine [cytosol]

28. uracil transport via diffusion (extracellular to periplasm)
   Uracil [extracellular] → Uracil [cytosol]

29. L-phenylalanine transport via diffusion (extracellular to periplasm)
   L-Phenylalanine [extracellular] → L-Phenylalanine [cytosol]

30. D-Glucose Transport Via Pep:Pyr Pts
   D-Glucose [extracellular] + Phosphoenolpyruvate [cytosol] → Pyruvate [cytosol] + D-glucose-6-phosphate [cytosol]

31. L-threonine transport via diffusion (extracellular to periplasm)
   L-Threonine [extracellular] → L-Threonine [cytosol]

32. Trans-Rxnbwi-115362.Ce.Maizeexp.Gly_Gly
   Glycine [extracellular] → Glycine [cytosol]

33. aspartate-glutamate peroxisomal shuttle
   L-Glutamate [extracellular] + L-Aspartate [extracellular] → L-Glutamate [cytosol] + L-Aspartate [cytosol]

34. L-serine transport via diffusion (extracellular to periplasm)
   L-Serine [extracellular] → L-Serine [cytosol]

35. Trans-Rxnbwi-115362.Ce.Maizeexp.Asn_Asn
   L-Asparagine [extracellular] → L-Asparagine [cytosol]

Subsystem: Transport